mixed acid fermentation in an organism or community that the file does not name
Subsystem of output_pathwaytools_IAI1 (PaulineGHG/aucomana), a genome-scale metabolic model of an organism or community that the file does not name. It holds 16 reactions and 37 genes.

1. phosphoribosylglycinamide formyltransferase 2
   ATP + acetate <-> ADP + acetyl phosphate  (cytosol)
   Genes: (ECIAI1_3264) or (ECIAI1_1922) or (ECIAI1_2371)

2. phosphate acetyltransferase
   phosphate + acetyl-CoA <-> acetyl phosphate + CoA  (cytosol)
   Genes: (ECIAI1_2372) or (ECIAI1_2511) or (ECIAI1_2506)

3. alcohol dehydrogenase, 1-propanol preferring
   ethanol + NAD+ <-> acetaldehyde + NADH + H+  (cytosol)
   Genes: (ECIAI1_3757) or (ECIAI1_2501) or (ECIAI1_0357) or (ECIAI1_1259) or (ECIAI1_1482)

4. putative aldehyde dehydrogenase, ethanolamine utilization protein
   acetaldehyde + CoA + NAD+ <-> acetyl-CoA + NADH + H+  (cytosol)
   Genes: (ECIAI1_2503) or (ECIAI1_1259) or (ECIAI1_0352)

5. citrate synthase
   acetyl-CoA + H2O + oxaloacetate -> citrate + CoA + H+  (cytosol)
   Genes: (ECIAI1_0694) or (ECIAI1_0334)

6. bifunctional aconitate hydratase 2 and 2-methylisocitrate dehydratase
   citrate <-> cis-aconitate + H2O  (cytosol)
   Genes: (ECIAI1_0116) or (ECIAI1_1299)

7. cis-aconitate hydratase
   cis-aconitate + H2O <-> D-threo-isocitrate  (cytosol)
   Genes: (ECIAI1_0116) or (ECIAI1_1299)

8. isocitrate dehydrogenase, specific for NADP+; e14 prophage
   D-threo-isocitrate + NADP+ <-> 2-oxoglutarate + CO2 + NADPH  (cytosol)
   Genes: ECIAI1_1174

9. pyruvate formate lyase I
   formate + acetyl-CoA <-> pyruvate + CoA  (cytosol)
   Genes: (ECIAI1_3263) or (ECIAI1_0943) or (ECIAI1_2696)

10. fermentative D-lactate dehydrogenase, NAD-dependent
   (R)-lactate + NAD+ <-> pyruvate + NADH + H+  (cytosol)
   Genes: (ECIAI1_1380) or (ECIAI1_2211)

11. formate hydrogenlyase complex iron-sulfur protein
   H+ + formate -> CO2 + H2  (cytosol)
   Genes: (ECIAI1_2818) or (ECIAI1_2814)

12. anaerobic class I fumarate hydratase (fumarase B)
   (S)-malate <-> H2O + fumarate  (cytosol)
   Genes: (ECIAI1_1663) or (ECIAI1_1662) or (ECIAI1_4352)

13. fumarate reductase (anaerobic)
   a menaquinol + fumarate <-> a menaquinone + succinate  (cytosol)
   Genes: (ECIAI1_4391) or (ECIAI1_4388) or (ECIAI1_4389) or (ECIAI1_4390)

14. malate dehydrogenase, (decarboxylating, NAD-requiring) (malic enzyme)
   (S)-malate + NAD+ <-> oxaloacetate + NADH + H+  (cytosol)
   Genes: (ECIAI1_3378) or (ECIAI1_1483)

15. phosphoenolpyruvate carboxylase
   phosphoenolpyruvate + hydrogencarbonate -> phosphate + oxaloacetate  (cytosol)
   Genes: ECIAI1_4164

16. pyruvate kinase I
   phosphoenolpyruvate + ADP + H+ -> pyruvate + ATP  (cytosol)
   Genes: (ECIAI1_1728) or (ECIAI1_1927)

Genes: ECIAI1_2503, ECIAI1_1259, ECIAI1_0352, ECIAI1_3264, ECIAI1_1922, ECIAI1_2371, ECIAI1_0116, ECIAI1_1299, ECIAI1_3757, ECIAI1_2501, ECIAI1_0357, ECIAI1_1482, ECIAI1_0694, ECIAI1_0334, ECIAI1_1380, ECIAI1_2211, ECIAI1_2818, ECIAI1_2814, ECIAI1_1663, ECIAI1_1662, ECIAI1_4352, ECIAI1_1174, ECIAI1_3378, ECIAI1_1483, ECIAI1_4164, ECIAI1_1728, ECIAI1_1927, ECIAI1_2372, ECIAI1_2511, ECIAI1_2506, ECIAI1_3263, ECIAI1_0943, ECIAI1_2696, ECIAI1_4391, ECIAI1_4388, ECIAI1_4389, ECIAI1_4390